One subsystem of MAGs_co_5657 (ParkinsonLab/ChickenGIT_modeling), a genome-scale metabolic model of an organism or community that the file does not name: 96 reactions and 6 genes.

- ATP + CoA + Butyrate → H+ + AMP + PPi + Butyryl-CoA in the cytosol. Butanoate:CoA ligase (AMP-forming) (EC 6.2.1.3), no gene assigned.
- ATP + CoA + Palmitate → H+ + AMP + PPi + Palmitoyl-CoA in the cytosol. Palmitate:CoA ligase (AMP-forming) (EC 6.2.1.3), no gene assigned.
- ATP + CoA + fa1 → AMP + PPi + fa1coa in the cytosol. FACOAL140(ISO) (EC 6.2.1.3), no gene assigned.
- ATP + CoA + fa4 → AMP + PPi + fa4coa in the cytosol. FACOAL150(anteiso) (EC 6.2.1.3), no gene assigned.
- ATP + CoA + fa3 → AMP + PPi + fa3coa in the cytosol. FACOAL150(ISO) (EC 6.2.1.3), no gene assigned.
- ATP + CoA + fa6 → AMP + PPi + fa6coa in the cytosol. FACOAL160(ISO) (EC 6.2.1.3), no gene assigned.
- ATP + CoA + fa12 → AMP + PPi + fa12coa in the cytosol. FACOAL170(anteiso) (EC 6.2.1.3), no gene assigned.
- ATP + CoA + fa11 → AMP + PPi + fa11coa in the cytosol. FACOAL170(ISO) (EC 6.2.1.3), no gene assigned.
- H+ + NADH + (2E)-Dodecenoyl-[acp] → NAD + Dodecanoyl-ACP in the cytosol. Dodecanoyl-[acyl-carrier protein]:malonyl-CoA C-acyltransferase(decarboxylating, oxoacyl- and enoyl-reducing) (EC 1.3.1.9), encoded by MAGs_co_5657_fna2_19221_18301 or MAGs_co_5657_fna4_49994_49233.
- H+ + Dodecanoyl-ACP + Malonyl-acyl-carrierprotein- → CO2 + 3-oxotetradecanoyl-acp + ACP in the cytosol. dodecanoyl-[acyl-carrier-protein]:malonyl-[acyl-carrier-protein] C-acyltransferase (decarboxylating) (EC 2.3.1.179, 2.3.1.41), encoded by MAGs_co_5657_fna12_4478_5752 or MAGs_co_5657_fna2_19221_18301 or MAGs_co_5657_fna5_27009_27977.
- NADP + HMA ⇌ H+ + NADPH + 3-oxotetradecanoyl-acp in the cytosol. (3R)-3-Hydroxytetradecanoyl-[acyl-carrier-protein]:NADP+ oxidoreductase (EC 1.1.1.100), encoded by MAGs_co_5657_fna2_18252_17521 or MAGs_co_5657_fna2_19221_18301.
- H2O + Dodecanoyl-ACP → H+ + ACP + ddca in the cytosol. Dodecanoyl-[acyl-carrier-protein] hydrolase (EC 3.1.2.21), encoded by MAGs_co_5657_fna2_2592_766.
- ATP + CoA + ddca → H+ + AMP + PPi + Lauroyl-CoA in the cytosol. acyl-coenzyme A ligase (EC 6.2.1.3), no gene assigned.
- (R)-3-Hydroxybutanoyl-[acyl-carrier protein] → H2O + But-2-enoyl-[acyl-carrier protein] in the cytosol. (3R)-3-Hydroxybutanoyl-[acyl-carrier-protein] hydro-lyase (EC 4.2.1.59, 4.2.1.58, 4.2.1.60, 4.2.1.61), no gene assigned.
- H+ + NADH + But-2-enoyl-[acyl-carrier protein] → NAD + Butyryl-ACP in the cytosol. Butyryl-[acyl-carrier protein]:malonyl-CoA C-acyltransferase(decarboxylating, oxoacyl- and enoyl-reducing) (EC 1.3.1.9), encoded by MAGs_co_5657_fna2_19221_18301 or MAGs_co_5657_fna4_49994_49233.
- H+ + Butyryl-ACP + Malonyl-acyl-carrierprotein- → CO2 + 3-Oxohexanoyl-[acp] + ACP in the cytosol. butyryl-[acyl-carrier protein]:malonyl-[acyl-carrier-protein] C-acyltransferase (decarboxylating) (EC 2.3.1.179, 2.3.1.41), encoded by MAGs_co_5657_fna12_4478_5752 or MAGs_co_5657_fna2_19221_18301 or MAGs_co_5657_fna5_27009_27977.
- NADP + D-3-Hydroxyhexanoyl-[acp] ⇌ H+ + NADPH + 3-Oxohexanoyl-[acp] in the cytosol. (3R)-3-Hydroxyhexanoyl-[acyl-carrier-protein]:NADP+ oxidoreductase (EC 1.1.1.100), encoded by MAGs_co_5657_fna2_18252_17521 or MAGs_co_5657_fna2_19221_18301.
- (R)-3-Hydroxyacyl-[acyl-carrier protein] ⇌ H2O + But-2-enoyl-[acyl-carrier protein] in the cytosol. 3-hydroxyacyl-[acyl-carrier-protein] dehydratase (n-C4:0) (EC 4.2.1.59, 4.2.1.58, 4.2.1.60, 4.2.1.61), no gene assigned.
- D-3-Hydroxyhexanoyl-[acp] ⇌ H2O + (2E)-Hexenoyl-[acp] in the cytosol. (3R)-3-Hydroxybutanoyl-[acyl-carrier-protein] hydro-lyase (EC 2.3.1.85, 2.3.1.86), encoded by MAGs_co_5657_fna2_19221_18301.
- H+ + NADH + (2E)-Hexenoyl-[acp] → NAD + Hexanoyl-ACP in the cytosol. Hexanoyl-[acyl-carrier protein]:malonyl-CoA C-acyltransferase(decarboxylating, oxoacyl- and enoyl-reducing) (EC 1.3.1.9), encoded by MAGs_co_5657_fna2_19221_18301 or MAGs_co_5657_fna4_49994_49233.
- H+ + Hexanoyl-ACP + Malonyl-acyl-carrierprotein- → CO2 + 3-oxooctanoyl-acp + ACP in the cytosol. hexanoyl-[acyl-carrier protein]:malonyl-[acyl-carrier-protein] C-acyltransferase (decarboxylating) (EC 2.3.1.179, 2.3.1.41), encoded by MAGs_co_5657_fna12_4478_5752 or MAGs_co_5657_fna2_19221_18301 or MAGs_co_5657_fna5_27009_27977.
- NADP + (R)-3-Hydroxyoctanoyl-[acyl-carrier protein] ⇌ H+ + NADPH + 3-oxooctanoyl-acp in the cytosol. (3R)-3-Hydroxyoctanoyl-[acyl-carrier-protein]:NADP+ oxidoreductase (EC 1.1.1.100), encoded by MAGs_co_5657_fna2_18252_17521 or MAGs_co_5657_fna2_19221_18301.
- R-3-hydroxypalmitoyl-acyl-carrierprotein- ⇌ H2O + (2E)-Hexadecenoyl-[acp] in the cytosol. (3R)-3-Hydroxypalmitoyl-[acyl-carrier-protein] hydro-lyase (EC 2.3.1.85, 2.3.1.86), encoded by MAGs_co_5657_fna2_19221_18301.
- H+ + NADH + (2E)-Hexadecenoyl-[acp] → NAD + hexadecanoyl-acp in the cytosol. Hexadecanoyl-[acyl-carrier protein]:malonyl-CoA C-acyltransferase(decarboxylating, oxoacyl- and enoyl-reducing) (EC 1.3.1.9), encoded by MAGs_co_5657_fna2_19221_18301 or MAGs_co_5657_fna4_49994_49233.
- H+ + NADH + (2E)-Hexadecenoyl-[acp] → NAD + Palmitoyl-ACP in the cytosol. trans hexadecenoyl-[acp] reductase (EC 1.3.1.9), encoded by MAGs_co_5657_fna4_49994_49233.
- H+ + Malonyl-acyl-carrierprotein- + Palmitoyl-ACP → CO2 + ACP + 3-Oxooctadecanoyl-[acyl-carrier protein] in the cytosol. 3-oxoacyl-[acyl-carrier-protein] synthase (n-C18:0) (EC 2.3.1.179, 2.3.1.41), encoded by MAGs_co_5657_fna12_4478_5752.
- H+ + NADPH + 3-Oxooctadecanoyl-[acyl-carrier protein] ⇌ NADP + R-3-Hydroxyoctadecanoyl-acyl-carrierprotein- in the cytosol. 3-oxoacyl-[acyl-carrier-protein] reductase (n-C18:0) (EC 1.1.1.100), encoded by MAGs_co_5657_fna2_18252_17521.
- R-3-Hydroxyoctadecanoyl-acyl-carrierprotein- → H2O + trans-octadec-2-enoyl-[acyl-carrier protein] in the cytosol. 3-hydroxyacyl-[acyl-carrier-protein] dehydratase (n-C18:0) (EC 4.2.1.59, 4.2.1.58, 4.2.1.60, 4.2.1.61), no gene assigned.
- (R)-3-Hydroxyoctanoyl-[acyl-carrier protein] → H2O + (2E)-Octenoyl-[acp] in the cytosol. (3R)-3-Hydroxybutanoyl-[acyl-carrier-protein] hydro-lyase (EC 2.3.1.85, 2.3.1.86), encoded by MAGs_co_5657_fna2_19221_18301.
- H+ + NADH + (2E)-Octenoyl-[acp] → NAD + Octanoyl-ACP in the cytosol. Octanoyl-[acyl-carrier protein]:malonyl-CoA C-acyltransferase(decarboxylating, oxoacyl- and enoyl-reducing) (EC 1.3.1.9), encoded by MAGs_co_5657_fna2_19221_18301 or MAGs_co_5657_fna4_49994_49233.
- H+ + Octanoyl-ACP + Malonyl-acyl-carrierprotein- → CO2 + 3-oxodecanoyl-acp + ACP in the cytosol. Octanoyl-[acyl-carrier protein]:malonyl-[acyl-carrier-protein] C-acyltransferase (decarboxylating) (EC 2.3.1.179, 2.3.1.41), encoded by MAGs_co_5657_fna12_4478_5752 or MAGs_co_5657_fna2_19221_18301 or MAGs_co_5657_fna5_27009_27977.
- H+ + NADPH + 3-oxodecanoyl-acp → NADP + (R)-3-Hydroxydecanoyl-[acyl-carrier protein] in the cytosol. (3R)-3-Hydroxydecanoyl-[acyl-carrier-protein]:NADP+ oxidoreductase (EC 1.1.1.100), encoded by MAGs_co_5657_fna2_18252_17521 or MAGs_co_5657_fna2_19221_18301.
- (R)-3-Hydroxydecanoyl-[acyl-carrier protein] ⇌ H2O + (2E)-Decenoyl-[acp] in the cytosol. (3R)-3-Hydroxybutanoyl-[acyl-carrier-protein] hydro-lyase (EC 2.3.1.85, 2.3.1.86), encoded by MAGs_co_5657_fna2_19221_18301.
- H+ + NADH + (2E)-Decenoyl-[acp] → NAD + Decanoyl-ACP in the cytosol. Decanoyl-[acyl-carrier protein]:malonyl-CoA C-acyltransferase(decarboxylating, oxoacyl- and enoyl-reducing) (EC 1.3.1.9), encoded by MAGs_co_5657_fna2_19221_18301 or MAGs_co_5657_fna4_49994_49233.
- H+ + Decanoyl-ACP + Malonyl-acyl-carrierprotein- → CO2 + 3-oxododecanoyl-acp + ACP in the cytosol. Decanoyl-[acyl-carrier protein]:malonyl-[acyl-carrier-protein] C-acyltransferase (decarboxylating) (EC 2.3.1.179, 2.3.1.41), encoded by MAGs_co_5657_fna12_4478_5752 or MAGs_co_5657_fna2_19221_18301 or MAGs_co_5657_fna5_27009_27977.
- NADP + D-3-Hydroxydodecanoyl-[acp] ⇌ H+ + NADPH + 3-oxododecanoyl-acp in the cytosol. (3R)-3-Hydroxydodecanoyl-[acyl-carrier-protein]:NADP+ oxidoreductase (EC 1.1.1.100), encoded by MAGs_co_5657_fna2_18252_17521 or MAGs_co_5657_fna2_19221_18301.
- H2O + Decanoyl-ACP → H+ + ACP + Decanoate in the cytosol. fatty-acyl-ACP hydrolase (EC 3.1.2.14), no gene assigned.
- ATP + CoA + Decanoate → H+ + AMP + PPi + Decanoyl-CoA in the cytosol. fatty-acid--CoA ligase (decanoate), peroxisomal (EC 6.2.1.3), no gene assigned.
- H2O + Octanoyl-ACP → H+ + ACP + octanoate in the cytosol. fatty-acyl-ACP hydrolase (EC 3.1.2.14), no gene assigned.
- ATP + CoA + octanoate → H+ + AMP + PPi + Octanoyl-CoA in the cytosol. octanoyl-CoA ligase (EC 6.2.1.3), no gene assigned.
- HMA ⇌ H2O + (2E)-Tetradecenoyl-[acp] in the cytosol. (3R)-3-Hydroxypalmitoyl-[acyl-carrier-protein] hydro-lyase (EC 2.3.1.85, 2.3.1.86), encoded by MAGs_co_5657_fna2_19221_18301.
- H+ + NADH + (2E)-Tetradecenoyl-[acp] → NAD + Myristoyl-ACP in the cytosol. Tetradecanoyl-[acyl-carrier protein]:malonyl-CoA C-acyltransferase(decarboxylating, oxoacyl- and enoyl-reducing) (EC 1.3.1.9), encoded by MAGs_co_5657_fna2_19221_18301 or MAGs_co_5657_fna4_49994_49233.
- H+ + Myristoyl-ACP + Malonyl-acyl-carrierprotein- → CO2 + 3-oxohexadecanoyl-acp + ACP in the cytosol. Tetradecanoyl-[acyl-carrier protein]:malonyl-[acyl-carrier-protein] C-acyltransferase (decarboxylating) (EC 2.3.1.179, 2.3.1.41), encoded by MAGs_co_5657_fna12_4478_5752 or MAGs_co_5657_fna2_19221_18301 or MAGs_co_5657_fna5_27009_27977.
- NADP + R-3-hydroxypalmitoyl-acyl-carrierprotein- ⇌ H+ + NADPH + 3-oxohexadecanoyl-acp in the cytosol. (3R)-3-Hydroxypalmitoyl-[acyl-carrier-protein]:NADP+ oxidoreductase (EC 1.1.1.100), encoded by MAGs_co_5657_fna2_18252_17521 or MAGs_co_5657_fna2_19221_18301.
- H2O + Myristoyl-ACP → H+ + ACP + Myristic acid in the cytosol. fatty-acyl-ACP hydrolase (EC 3.1.2.14), no gene assigned.
- ATP + CoA + Myristic acid → H+ + AMP + PPi + Myristoyl-CoA in the cytosol. acyl-coenzyme A ligase (EC 6.2.1.3), no gene assigned.
- NADP + (R)-3-Hydroxybutanoyl-[acyl-carrier protein] ⇌ H+ + NADPH + Acetoacetyl-ACP in the cytosol. (3R)-3-Hydroxybutanoyl-[acyl-carrier protein]:NADP+ oxidoreductase (EC 1.1.1.100), encoded by MAGs_co_5657_fna2_18252_17521 or MAGs_co_5657_fna2_19221_18301.
- H+ + NADH + trans-2,3-Dehydroacyl-[acyl-carrier protein] → NAD + Acyl-[acyl-carrier protein] in the cytosol. acyl-[acyl-carrier-protein]:NAD+ oxidoreductase (EC 1.3.1.9), encoded by MAGs_co_5657_fna4_49994_49233.
- R-3-hydroxypalmitoyl-acyl-carrierprotein- ⇌ H2O + 2-Hexadecenoyl-[acyl-carrier protein] in the cytosol. (3R)-3-Hydroxypalmitoyl-[acyl-carrier protein] hydro-lyase (EC 4.2.1.59, 4.2.1.58, 4.2.1.60, 4.2.1.61), no gene assigned.
- H+ + NADH + (2E)-Octadecenoyl-[acp] → NAD + Stearoyl-[acyl-carrier protein] in the cytosol. rxn07579 (EC 1.3.1.9), encoded by MAGs_co_5657_fna4_49994_49233.
- H2O + Stearoyl-[acyl-carrier protein] → H+ + ACP + ocdca in the cytosol. RXN-9548 (EC 3.1.2.14), no gene assigned.
- ATP + CoA + ocdca → H+ + AMP + PPi + strcoa in the cytosol. acyl-coenzyme A ligase (EC 6.2.1.3), no gene assigned.
- H+ + Malonyl-acyl-carrierprotein- + cis-dec-3-enoyl-[acyl-carrier protein] → CO2 + ACP + 3-oxo-cis-dodec-5-enoyl-[acyl-carrier protein] in the cytosol. 3-oxoacyl-[acyl-carrier-protein] synthase (n-C12:1) (EC 2.3.1.179, 2.3.1.41), encoded by MAGs_co_5657_fna12_4478_5752.
- H+ + NADPH + 3-oxo-cis-dodec-5-enoyl-[acyl-carrier protein] ⇌ NADP + (R)-3-hydroxy-cis-dodec-5-enoyl-[acyl-carrier protein] in the cytosol. 3-oxoacyl-[acyl-carrier-protein] reductase (n-C12:1) (EC 1.1.1.100), encoded by MAGs_co_5657_fna2_18252_17521.
- (R)-3-hydroxy-cis-dodec-5-enoyl-[acyl-carrier protein] → H2O + trans-3-cis-5-dodecenoyl-[acyl-carrier protein] in the cytosol. 3-hydroxyacyl-[acyl-carrier-protein] dehydratase (n-C12:1) (EC 4.2.1.59, 4.2.1.58, 4.2.1.60, 4.2.1.61), no gene assigned.
- H+ + NADH + trans-3-cis-5-dodecenoyl-[acyl-carrier protein] ⇌ NAD + cis-dodec-5-enoyl-[acyl-carrier protein] in the cytosol. enoyl-[acyl-carrier-protein] reductase (NADH) (n-C12:1) (EC 1.3.1.9), encoded by MAGs_co_5657_fna4_49994_49233.
- H+ + Malonyl-acyl-carrierprotein- + cis-dodec-5-enoyl-[acyl-carrier protein] → CO2 + ACP + 3-oxo-cis-myristol-7-eoyl-[acyl-carrier protein] in the cytosol. 3-oxoacyl-[acyl-carrier-protein] synthase (n-C14:1) (EC 2.3.1.179, 2.3.1.41), encoded by MAGs_co_5657_fna12_4478_5752.
- H+ + NADPH + 3-oxo-cis-myristol-7-eoyl-[acyl-carrier protein] ⇌ NADP + (R)-3-hydroxy-cis-myristol-7-eoyl-[acyl-carrier protein] in the cytosol. 3-oxoacyl-[acyl-carrier-protein] reductase (n-C14:1) (EC 1.1.1.100), encoded by MAGs_co_5657_fna2_18252_17521.
- (R)-3-hydroxy-cis-myristol-7-eoyl-[acyl-carrier protein] → H2O + trans-3-cis-7-myristoleoyl-[acyl-carrier protein] in the cytosol. 3-hydroxyacyl-[acyl-carrier-protein] dehydratase (n-C14:1) (EC 4.2.1.59, 4.2.1.58, 4.2.1.60, 4.2.1.61), no gene assigned.
- H+ + NADH + trans-3-cis-7-myristoleoyl-[acyl-carrier protein] ⇌ NAD + Tetradecenoyl-ACP in the cytosol. enoyl-[acyl-carrier-protein] reductase (NADH) (n-C14:1) (EC 1.3.1.9), encoded by MAGs_co_5657_fna4_49994_49233.
- H+ + Malonyl-acyl-carrierprotein- + Tetradecenoyl-ACP → CO2 + ACP + 3-oxo-cis-palm-9-eoyl-[acyl-carrier protein] in the cytosol. 3-oxoacyl-[acyl-carrier-protein] synthase (n-C16:1) (EC 2.3.1.179, 2.3.1.41), encoded by MAGs_co_5657_fna12_4478_5752.
- H+ + NADPH + 3-oxo-cis-palm-9-eoyl-[acyl-carrier protein] ⇌ NADP + (R)-3-hydroxy-cis-palm-9-eoyl-[acyl-carrier protein] in the cytosol. 3-oxoacyl-[acyl-carrier-protein] reductase (n-C16:1) (EC 1.1.1.100), encoded by MAGs_co_5657_fna2_18252_17521.
- (R)-3-hydroxy-cis-palm-9-eoyl-[acyl-carrier protein] → H2O + trans-3-cis-9-palmitoleoyl-[acyl-carrier protein] in the cytosol. 3-hydroxyacyl-[acyl-carrier-protein] dehydratase (n-C16:1) (EC 4.2.1.59, 4.2.1.58, 4.2.1.60, 4.2.1.61), no gene assigned.
- H+ + NADH + trans-3-cis-9-palmitoleoyl-[acyl-carrier protein] ⇌ NAD + Hexadecenoyl-ACP in the cytosol. enoyl-[acyl-carrier-protein] reductase (NADH) (n-C16:1) (EC 1.3.1.9), encoded by MAGs_co_5657_fna4_49994_49233.
- H+ + Malonyl-acyl-carrierprotein- + Hexadecenoyl-ACP → CO2 + ACP + 3-oxo-cis-vacc-11-enoyl-[acyl-carrier protein] in the cytosol. 3-oxoacyl-[acyl-carrier-protein] synthase (n-C18:1) (EC 2.3.1.179, 2.3.1.41), encoded by MAGs_co_5657_fna12_4478_5752.
- H+ + NADPH + 3-oxo-cis-vacc-11-enoyl-[acyl-carrier protein] ⇌ NADP + (R)-3-hydroxy-cis-vacc-11-enoyl-[acyl-carrier protein] in the cytosol. 3-oxoacyl-[acyl-carrier-protein] reductase (n-C18:1) (EC 1.1.1.100), encoded by MAGs_co_5657_fna2_18252_17521.
- (R)-3-hydroxy-cis-vacc-11-enoyl-[acyl-carrier protein] → H2O + trans-3-cis-11-vacceoyl-[acyl-carrier protein] in the cytosol. 3-hydroxyacyl-[acyl-carrier-protein] dehydratase (n-C18:1) (EC 4.2.1.59, 4.2.1.58, 4.2.1.60, 4.2.1.61), no gene assigned.
- H+ + NADH + trans-3-cis-11-vacceoyl-[acyl-carrier protein] ⇌ NAD + Octadecenoyl-ACP in the cytosol. enoyl-[acyl-carrier-protein] reductase (NADH) (n-C18:1) (EC 1.3.1.9), encoded by MAGs_co_5657_fna4_49994_49233.
- ATP [cytosol] + CoA [cytosol] + H+ [extracellular space] + Decanoate [extracellular space] → 2 H+ [cytosol] + AMP [cytosol] + PPi [cytosol] + Decanoyl-CoA [cytosol]. fatty-acid-CoA ligase (decanoate transport via vectoral Co-A coupling) (EC 6.2.1.3), no gene assigned.
- ATP [cytosol] + CoA [cytosol] + H+ [extracellular space] + ddca [extracellular space] → 2 H+ [cytosol] + AMP [cytosol] + PPi [cytosol] + Lauroyl-CoA [cytosol]. fatty-acid-CoA ligase (dodecanoate transport via vectoral Co-A coupling) (EC 6.2.1.3), no gene assigned.
- ATP [cytosol] + CoA [cytosol] + H+ [extracellular space] + Myristic acid [extracellular space] → 2 H+ [cytosol] + AMP [cytosol] + PPi [cytosol] + Myristoyl-CoA [cytosol]. fatty-acid-CoA ligase (tetradecanoate transport via vectoral Co-A coupling) (EC 6.2.1.3), no gene assigned.
- ATP [cytosol] + CoA [cytosol] + H+ [extracellular space] + tetradecenoate [extracellular space] → H+ [cytosol] + AMP [cytosol] + PPi [cytosol] + Tetradecenoyl-CoA [cytosol]. fatty-acid-CoA ligase (tetradecenoate transport via vectoral Co-A coupling) (EC 6.2.1.3), no gene assigned.
- ATP [cytosol] + CoA [cytosol] + H+ [extracellular space] + Palmitate [extracellular space] → 2 H+ [cytosol] + AMP [cytosol] + PPi [cytosol] + Palmitoyl-CoA [cytosol]. fatty-acid-CoA ligase (hexadecanoate transport via vectoral Co-A coupling) (EC 6.2.1.3), no gene assigned.
- ATP [cytosol] + CoA [cytosol] + H+ [extracellular space] + hexadecenoate [extracellular space] → H+ [cytosol] + AMP [cytosol] + PPi [cytosol] + Hexadecenoyl-CoA [cytosol]. fatty-acid-CoA ligase (hexadecenoate transport via vectoral Co-A coupling) (EC 6.2.1.3), no gene assigned.
- ATP [cytosol] + CoA [cytosol] + H+ [extracellular space] + ocdca [extracellular space] → 2 H+ [cytosol] + AMP [cytosol] + PPi [cytosol] + strcoa [cytosol]. fatty-acid-CoA ligase (octadecanoate transport via vectoral Co-A coupling) (EC 6.2.1.3), no gene assigned.
- ATP [cytosol] + CoA [cytosol] + H+ [extracellular space] + octadecenoate [extracellular space] → H+ [cytosol] + AMP [cytosol] + PPi [cytosol] + Octadecenoyl-CoA [cytosol]. fatty-acid-CoA ligase (octadecenoate transport via vectoral Co-A coupling) (EC 6.2.1.3), no gene assigned.
- ATP [cytosol] + CoA [cytosol] + H+ [extracellular space] + Hexanoate [extracellular space] → 2 H+ [cytosol] + AMP [cytosol] + PPi [cytosol] + Hexanoyl-CoA [cytosol]. fatty-acid-CoA ligase (hexanoate transport via vectoral Co-A coupling) (EC 6.2.1.3), no gene assigned.
- ATP [cytosol] + CoA [cytosol] + H+ [extracellular space] + octanoate [extracellular space] → 2 H+ [cytosol] + AMP [cytosol] + PPi [cytosol] + Octanoyl-CoA [cytosol]. fatty-acid-CoA ligase (octanoate transport via vectoral Co-A coupling) (EC 6.2.1.3), no gene assigned.
- ATP + CoA + octadecynoate → AMP + PPi + Octadecynoyl-CoA in the cytosol. fatty-acid--CoA ligase (octadecynoate) (EC 6.2.1.3), no gene assigned.
- H2O + Octadecanoyl-ACP → H+ + ACP + ocdca in the cytosol. fatty-acyl-ACP hydrolase (EC 3.1.2.14), no gene assigned.
- ATP + CoA + Fatty acid (Iso-C16:1) ⇌ H+ + AMP + PPi + Iso-C16:1 CoA in the cytosol. fatty-acid--CoA ligase (Iso-C16:1) (EC 6.2.1.3), no gene assigned.
- ATP + CoA + Fatty acid (Anteiso-C17:1) ⇌ H+ + AMP + PPi + Anteiso-C17:1 CoA in the cytosol. fatty-acid--CoA ligase (anteiso-C17:1) (EC 6.2.1.3), no gene assigned.
- ATP + CoA + Fatty acid (Iso-C17:1) ⇌ H+ + AMP + PPi + Iso-C17:1 CoA in the cytosol. fatty-acid--CoA ligase (Iso-C17:1) (EC 6.2.1.3), no gene assigned.
- ATP + CoA + fa1 → AMP + PPi + Iso-C14:0 CoA in the cytosol. fatty-acid--CoA ligase (Iso-C14:0) (EC 6.2.1.3), no gene assigned.
- ATP + CoA + fa4 → AMP + PPi + Anteiso-C15:0 CoA in the cytosol. fatty-acid--CoA ligase (anteiso-C15:0) (EC 6.2.1.3), no gene assigned.
- ATP + CoA + fa3 → AMP + PPi + Iso-C15:0 CoA in the cytosol. fatty-acid--CoA ligase (Iso-C15:0) (EC 6.2.1.3), no gene assigned.
- ATP + CoA + fa6 → AMP + PPi + Iso-C16:0 CoA in the cytosol. fatty-acid--CoA ligase (Iso-C16:0) (EC 6.2.1.3), no gene assigned.
- ATP + CoA + fa11 → AMP + PPi + Iso-C17:0 CoA in the cytosol. fatty-acid--CoA ligase (Iso-C17:0) (EC 6.2.1.3), no gene assigned.
- ATP + CoA + Oleate → H+ + AMP + PPi + cis-octadec-9-enoyl-coa in the cytosol. acyl coa transferase (c18:1(c9)) (EC 6.2.1.3), no gene assigned.
- 12 H+ + 8 NADPH + 4 Malonyl-acyl-carrierprotein- + Iso-C6:0 ACP → 4 H2O + 4 CO2 + 8 NADP + 4 ACP + Iso-C14:0 ACP in the cytosol. b-ketoacyl synthetase (Iso-C14:0) (EC 2.3.1.179, 2.3.1.41), encoded by MAGs_co_5657_fna12_4478_5752.
- 12 H+ + 8 NADPH + 4 Malonyl-acyl-carrierprotein- + Iso-C7:0 ACP → 4 H2O + 4 CO2 + 8 NADP + 4 ACP + iso-C15:0 ACP in the cytosol. b-ketoacyl synthetase (Iso-C15:0) (EC 2.3.1.179, 2.3.1.41), encoded by MAGs_co_5657_fna12_4478_5752.
- 15 H+ + 10 NADPH + 5 Malonyl-acyl-carrierprotein- + Fatty Acid (n-C5:0 ACP) → 5 H2O + 5 CO2 + 10 NADP + 5 ACP + pentadecanoyl-ACP (n-C15:0ACP) in the cytosol. b-ketoacyl synthetase (C15:0) (EC 2.3.1.179, 2.3.1.41), encoded by MAGs_co_5657_fna12_4478_5752.
- 15 H+ + 10 NADPH + 5 Malonyl-acyl-carrierprotein- + Iso-C6:0 ACP → 5 H2O + 5 CO2 + 10 NADP + 5 ACP + Iso-C16:0 ACP in the cytosol. b-ketoacyl synthetase (Iso-C16:0) (EC 2.3.1.179, 2.3.1.41), encoded by MAGs_co_5657_fna12_4478_5752.
- 18 H+ + 12 NADPH + 6 Malonyl-acyl-carrierprotein- + Fatty Acid (n-C5:0 ACP) → 6 H2O + 6 CO2 + 12 NADP + 6 ACP + heptadecanoyl-ACP (n-C17:0ACP) in the cytosol. b-ketoacyl synthetase (C17:0) (EC 2.3.1.179, 2.3.1.41), encoded by MAGs_co_5657_fna12_4478_5752.
- H+ + Malonyl-acyl-carrierprotein- → CO2 + Acetyl-ACP in the cytosol. MALONYL-ACPDECARBOX-RXN (EC 2.3.1.179, 2.3.1.41), encoded by MAGs_co_5657_fna12_4478_5752.
- H+ + Malonyl-acyl-carrierprotein- + Acetyl-ACP → CO2 + Acetoacetyl-ACP + ACP in the cytosol. Acyl-[acyl-carrier-protein]:malonyl-[acyl-carrier-protein] C-acyltransferase (decarboxylating) (EC 2.3.1.179, 2.3.1.41), encoded by MAGs_co_5657_fna12_4478_5752 or MAGs_co_5657_fna2_19221_18301 or MAGs_co_5657_fna5_27009_27977.

Subsystem: palmitate biosynthesis II (type II fatty acid synthase)